Nucleotides in an organism or community that the file does not name
Subsystem of SRR9205560.asm1 (Gibbons-Lab/2021_microbiome_course_data), a genome-scale metabolic model of an organism or community that the file does not name. It holds 7 reactions and 7 genes.
The model file names no subsystems; reactions are grouped by the subsystem or pathway that their identifiers have in BiGG, VMH, KEGG or MetaCyc, so a group may be only a fragment of its pathway.

reaction | equation | compartment | EC | gene rule | PMID
ADKd: Adenylate kinase (d form) | DAMP + DATP ⇌ 2 DADP | cytosol | - | k141_73_58 | -
BPNT2: 3'-Phospho-5'-adenylyl sulfate 3'-phosphohydrolase | H2O + 3'-Phosphoadenylyl sulfate → Adenosine 5'-phosphosulfate + Phosphate | cytosol | 3.1.3.7 | k141_9_71 | -
CPK1: Adenylate kinase | CMP + CTP ⇌ 2 CDP | cytosol | - | k141_73_58 | -
CYTK2_1: Adenylate kinase | CTP + DCMP ⇌ CDP + DCDP | cytosol | - | k141_73_58 | -
NDP8: Nucleoside-diphosphatase (dUDP) | DUDP + H2O → DUMP + H+ + Phosphate | cytosol | 3.6.1.23 | k141_125_119 | -
NDPK10: Nucleoside-diphosphate kinase (ATP dIDP) | ATP + DIDP; 2'-deoxyinosine-5'-diphosphate(3-) ⇌ ADP + DITP(4-) | cytosol | 2.7.4.6 | k141_63_240 or k141_73_58 | -
SADT: Sulfate adenylyltransferase | ATP + H+ + Sulfate → Adenosine 5'-phosphosulfate + Diphosphate | cytosol | 2.7.7.4 | k141_9_73 or (k141_9_74 and k141_9_75) | -

Genes: k141_73_58, k141_9_71, k141_125_119, k141_63_240, k141_9_73, k141_9_74, k141_9_75